One subsystem of AGORA2 Bacteroides cellulosilyticus DSM 14838, a genome-scale metabolic model of Bacteroides cellulosilyticus DSM 14838, version 2.01: 5 reactions and 8 genes.

reaction | equation | compartment | EC | gene rule | PMID
Arogenate dehydrogenase (NAD+) | L-Arogenate + Nicotinamide adenine dinucleotide <-> Carbon dioxide + Nicotinamide adenine dinucleotide - reduced + L-tyrosine | cytosol | 1.3.1.43 | 537012.5.688_24.peg | -
2-iminoacetate synthase | S-Adenosyl-L-methionine + Nicotinamide adenine dinucleotide phosphate - reduced + L-tyrosine <-> 5-Deoxyadenosine + proton + Iminoglycine + L-methionine + Nicotinamide adenine dinucleotide phosphate + p-Cresol | cytosol | - | 537012.5.355.peg | -
Tyrosine Transaminase | 2-Oxoglutarate + L-tyrosine <-> 3-(4-hydroxyphenyl)pyruvate + L-glutamate | cytosol | 2.6.1.1, 2.6.1.5, 2.6.1.57, 2.6.1.9 | 537012.5.1463_21.peg or 537012.5.2695_21.peg or 537012.5.3984_21.peg or 537012.5.4495_20.peg or 537012.5.691_16_21.peg or 537012.5.691_16_21.peg | -
prephenate dehydrogenase | Nicotinamide adenine dinucleotide + Prephenate -> 3-(4-hydroxyphenyl)pyruvate + Carbon dioxide + Nicotinamide adenine dinucleotide - reduced | cytosol | 1.3.1.12 | 537012.5.688_24.peg | -
PrephenateNADP+ oxidoreductase(decarboxylating) | Nicotinamide adenine dinucleotide phosphate + Prephenate -> 3-(4-hydroxyphenyl)pyruvate + Carbon dioxide + Nicotinamide adenine dinucleotide phosphate - reduced | cytosol | 1.3.1.13 | 537012.5.peg.688 | -

Genes: 537012.5.355.peg, 537012.5.688_24.peg, 537012.5.peg.688, 537012.5.1463_21.peg, 537012.5.2695_21.peg, 537012.5.3984_21.peg, 537012.5.4495_20.peg, 537012.5.691_16_21.peg

Subsystem: Tyrosine metabolism